One subsystem of 115544.0 (lanl/friendlyNets), a genome-scale metabolic model of Parasporobacterium paucivorans: 9 reactions and 6 genes.
The model file names no subsystems; reactions are grouped by the subsystem or pathway that their identifiers have in BiGG, VMH, KEGG or MetaCyc, so a group may be only a fragment of its pathway.

1. D-ribulose 5-phosphate formate-lyase (L-3,4-dihydroxybutan-2-one 4-phosphate-forming), EC 4.1.99.12
   D-Ribulose5-phosphate → Formate + 3-4-dihydroxy-2-butanone4-phosphate + H+  (cytosol)
   Genes: SHJ59693.1 or SHJ61105.1

2. 5-amino-6-(D-ribitylamino)uracil butanedionetransferase, EC 2.5.1.78
   4--1-D-Ribitylamino-5-aminouracil + 3-4-dihydroxy-2-butanone4-phosphate → 6-7-Dimethyl-8--1-D-ribityllumazine + 2 H2O + Phosphate + H+  (cytosol)
   Genes: SHJ61070.1

3. 6,7-Dimethyl-8-(1-D-ribityl)lumazine:6,7-dimethyl-8-(1-D-ribityl)lumazine 2,3-butanediyltransferase, EC 2.5.1.9
   H+ + 2 6-7-Dimethyl-8--1-D-ribityllumazine → Riboflavin + 4--1-D-Ribitylamino-5-aminouracil  (cytosol)
   Genes: SHJ61149.1

4. ATP:riboflavin 5'-phosphotransferase, EC 2.7.1.26
   Riboflavin + ATP → FMN + ADP + H+  (cytosol)
   Genes: SHI88935.1

5. ATP:FMN adenylyltransferase, EC 2.7.7.2
   ATP + FMN → PPi + FAD  (cytosol)
   Genes: SHI88935.1

6. GTP 7,8-8,9-dihydrolase (diphosphate-forming), EC 3.5.4.25
   GTP + 3 H2O → 2,5-Diamino-6-(5'-phosphoribosylamino)-4-pyrimidineone + PPi + Formate + 3 H+  (cytosol)
   Genes: SHJ59693.1 or SHJ61105.1

7. 2,5-Diamino-6-hydroxy-4-(5-phosphoribosylamino)-pyrimidine 2-aminohydrolase, EC 3.5.4.26
   H2O + H+ + 2,5-Diamino-6-(5'-phosphoribosylamino)-4-pyrimidineone → 5-Amino-6--5-phosphoribosylaminouracil + NH3  (cytosol)
   Genes: SHJ61191.1

8. 5-amino-6-(5-phosphoribitylamino)uracil:NADP+ 1'-oxidoreductase, EC 1.1.1.193
   5-Amino-6--5-phosphoribitylaminouracil + NADP ⇌ NADPH + H+ + 5-Amino-6--5-phosphoribosylaminouracil  (cytosol)
   Genes: SHJ61191.1

9. 2,5-diamino-6-ribitylamino-4(3H)-pyrimidinone 5'-phosphate deaminase, EC 3.5.4.-
   2,5-diamino-6-ribitylamino-4(3H)-pyrimidinone 5'-phosphate + H2O + H+ → NH3 + 5-Amino-6--5-phosphoribitylaminouracil  (cytosol)
   Genes: SHJ61191.1

Subsystem: Riboflavin metabolism